One subsystem of AGORA2 Klebsiella pneumoniae subsp pneumoniae KPNIH17, a genome-scale metabolic model of Klebsiella pneumoniae subsp pneumoniae KPNIH17, version 2.01: 36 reactions and 56 genes.
Reactions are grouped by the subsystem they have in other AGORA2 strains.

reaction | equation | compartment | EC | gene rule | PMID
2-Hydroxy-3-keto-5-methylthiopentenyl-1-phosphate isomerase | 2-Hydroxy-3-keto-5-methylthiopentenyl-1-phosphate => 2,3-diketo-5-methylthio-1-phosphopentane | cytoplasm | 5.3.2.5 | KPNIH17_RS24765 | -
Acireductone Synthase (Homo Sapiens) | 2,3-diketo-5-methylthio-1-phosphopentane + H2O => 1,2-Dihydroxy-5-(Methylthio)Pent-1-En-3-One + H+ + phosphate | cytoplasm | - | KPNIH17_RS24765 | -
Acireductone Dixoygenase 1 (Homo Sapiens) | 1,2-Dihydroxy-5-(Methylthio)Pent-1-En-3-One + O2 => 2-keto-4-methylthiobutyrate + Formate + H+ | cytoplasm | - | WP_002894357.1 or KPNIH17_RS24760 | -
2-keto-4-methylthiobutyrate transamination | 2-keto-4-methylthiobutyrate + L-glutamate => 2-Oxoglutarate + L-methionine | cytoplasm | 2.6.1.5, 2.6.1.57 | KPNIH17_RS24770 | -
Cysteine Transaminase | 2-Oxoglutarate + L-cysteine <=> L-glutamate + 3-mercaptopyruvate | cytoplasm | 2.6.1.1, 2.6.1.3 | WP_002883310.1 | -
3-Mercaptopyruvate:Cyanide Sulfurtransferase | 3-mercaptopyruvate + Sulfite => Pyruvate + thiosulfate(2-) | cytoplasm | 2.8.1.2 | WP_002895580.1 or KPNIH17_RS25505 | -
3-sulfolactate bisulfite-lyase | 3-Sulfolactate <=> H+ + Pyruvate + Sulfite | cytoplasm | - | KPNIH17_RS11870 or WP_002907764.1 | -
cysteine synthase (Thiosulfate) | O-Acetyl-L-serine + Reduced thioredoxin + thiosulfate(2-) <=> Acetate + L-cysteine + H+ + Sulfite + Oxidized thioredoxin | cytoplasm | 2.5.1.47 | WP_002891871.1 or KPNIH17_RS26275 | -
Cysteine Desulfhydrase | L-cysteine + H2O => Hydrogen sulfide + Ammonium + Pyruvate | cytoplasm | 4.4.1.1 | KPNIH17_RS24115 or WP_002882943.1 or WP_004150915.1 or WP_004149836.1 or KPNIH17_RS24035 | -
cysteine synthase | O-Acetyl-L-serine + Hydrogen sulfide => Acetate + L-cysteine + H+ | cytoplasm | 2.5.1.47 | 1128951.3.1130_7.peg or 1128951.3.272_5.peg or 1128951.3.281_7.peg or 1128951.3.710_8.peg | -
O-Acetyl-L-homoserine succinate-lyase (adding cysteine) | O-Acetyl-L-homoserine + L-cysteine => Acetate + L-cystathionine + H+ | cytoplasm | 2.5.1.48 | 1128951.3.3956.peg | -
Cystathionine G-Lyase | L-cystathionine + H2O => 2-Oxobutanoate + L-cysteine + Ammonium | cytoplasm | 4.4.1.1 | KPNIH17_RS24115 | -
O-succinylhomoserine lyase (elimination), reversible | H2O + O-Succinyl-L-homoserine <=> 2-Oxobutanoate + H+ + Ammonium + Succinate | cytoplasm | 4.2.99.9 | KPNIH17_RS08305 | -
O-succinylhomoserine lyase reversible | L-cysteine + O-Succinyl-L-homoserine <=> L-cystathionine + H+ + Succinate | cytoplasm | 4.2.99.9 | KPNIH17_RS08305 | -
cystathionine b-lyase | L-cystathionine + H2O => L-homocysteine + Ammonium + Pyruvate | cytoplasm | 4.4.1.8 | KPNIH17_RS24035 or WP_004149836.1 or WP_004150915.1 or WP_002882943.1 | -
Adenosylhomocysteinase | S-Adenosyl-L-homocysteine + H2O <=> Adenosine + L-homocysteine | cytoplasm | 3.3.1.1 | WP_004151492.1 or KPNIH17_RS16480 or WP_002893884.1 or WP_002890202.1 or KPNIH17_RS21585 | -
Cystathionine Beta-Synthase | L-homocysteine + L-serine => L-cystathionine + H2O | cytoplasm | 4.2.1.22 | 1128951.3.1130_7.peg or 1128951.3.272_5.peg or 1128951.3.281_7.peg or 1128951.3.710_8.peg | -
homocysteine S-methyltransferase | S-Adenosyl-L-methionine + L-homocysteine => S-Adenosyl-L-homocysteine + H+ + L-methionine | cytoplasm | 2.1.1.10 | 1128951.3.1233.peg | -
Methyltransferase | 5 Methyltetrahydropteroyltri L glutamate + S-Adenosyl-L-homocysteine + H+ <=> S-Adenosyl-L-methionine + Tetrahydropteroyltri L glutamate | cytoplasm | 2.1.1.- | KPNIH17_RS05090 or KPNIH17_RS13760 or WP_002909005.1 | -
S-adenosyl-L-methionine:(S)-coclaurine-N-methyltransferase | S-Adenosyl-L-methionine + (S)-Coclaurine <=> S-Adenosyl-L-homocysteine + H+ + (S)-N-Methylcoclaurine | cytoplasm | - | KPNIH17_RS14295 or WP_004151628.1 | -
S-adenosylhomocysteine nucleosidase reversible | S-Adenosyl-L-homocysteine + H2O <=> Adenine + S-Ribosyl-L-homocysteine | cytoplasm | 3.2.2.9 | KPNIH17_RS07000 and KPNIH17_RS07000 | -
S-ribosylhomocysteine cleavage enzyme | S-Ribosyl-L-homocysteine => 4,5-dihydroxy-2,3-pentanedione + L-homocysteine | cytoplasm | 4.4.1.21 | WP_002914351.1 or KPNIH17_RS20400 | -
Homocysteine Methyltransferase | L-homocysteine + S-Methyl-L-methionine => H+ + 2 L-methionine | cytoplasm | 2.1.1.10 | WP_004144601.1 or KPNIH17_RS21545 | -
Methionine Adenosyltransferase | ATP + H2O + L-methionine => S-Adenosyl-L-methionine + phosphate + Diphosphate | cytoplasm | 2.5.1.6 | KPNIH17_RS18290 | -
S-adenosyl-L-methionine:S-adenosyl-L-methionine 3-amino-3-carboxypropyltransferase | 3 S-Adenosyl-L-methionine <=> 3 5-Methylthioadenosine + 4 H+ + Nicotianamine | cytoplasm | - | WP_002891871.1 or KPNIH17_RS26275 | -
methionine g lyase | H2O + L-methionine => 2-Oxobutanoate + Methanethiol + Ammonium | cytoplasm | 4.4.1.11 | KPNIH17_RS16130 | -
L-methionine methanethiol-lyase | L-methionine <=> 2-Aminobut-2-enoate + Methanethiol | cytoplasm | - | KPNIH17_RS16130 | -
L-methionine-S-oxide reductase, reversible | L-Methionine Sulfoxide + Reduced thioredoxin <=> H2O + L-methionine + Oxidized thioredoxin | cytoplasm | 1.8.4.13, 1.8.4.14 | KPNIH17_RS12340 | -
Methionine Synthase | 5-Methyltetrahydrofolate + L-homocysteine => H+ + L-methionine + 5,6,7,8-Tetrahydrofolate | cytoplasm | 2.1.1.13 | 1128951.3.3450.peg | -
5 methyltetrahydropteroyltriglutamate homocysteine S methyltransferase | 5 Methyltetrahydropteroyltri L glutamate + L-homocysteine => L-methionine + Tetrahydropteroyltri L glutamate | cytoplasm | 2.1.1.14 | 1128951.3.2761_20.peg or 1128951.3.2831_18.peg or 1128951.3.4601_18.peg | -
3-Mercaptolactate:NAD+ Oxidoreductase | 3-Mercaptolactate + NAD+ <=> H+ + 3-mercaptopyruvate + NADH | cytoplasm | 1.1.1.27 | KPNIH17_RS13810 or KPNIH17_RS05480 or KPNIH17_RS14220 or WP_002904491.1 | -
3-Mercaptopyruvate Sulfurtransferase | hydrogen cyanide + 3-mercaptopyruvate => H+ + Pyruvate + thiocyanate | cytoplasm | 2.8.1.2 | WP_002895580.1 or KPNIH17_RS25505 | -
homoserine O-succinyltransferase | L-homoserine + Succinyl-CoA => CoA + O-Succinyl-L-homoserine | cytoplasm | 2.3.1.46 | 1128951.3.3455.peg | -
RE3009C | Phosphoadenosine phosphosulfate + Reduced thioredoxin => 2 H+ + adenosine 3,5-bismonophosphate(4-) + Sulfite + Oxidized thioredoxin | cytoplasm | - | (unknown gene and KPNIH17_RS19905) or WP_004150844.1 or WP_002903710.1 | -
Serine acetyltransferase (EC 2.3.1.30) | Acetyl-CoA + L-serine => O-Acetyl-L-serine + CoA | cytoplasm | 2.3.1.30 | 1128951.3.4526_1.peg | -
L-Serine Ammonia-Lyase Ec:4.3.1.17 | L-serine => Ammonium + Pyruvate | cytoplasm | 4.3.1.17 | (KPNIH17_RS19790 or KPNIH17_RS15695) and (KPNIH17_RS19790 or KPNIH17_RS15695) | -

Subsystem: Methionine and cysteine metabolism